Lactobacillus sakei subsp. sakei 23K (Tjmoutinho/Lactobacillus): Streptomycin biosynthesis
Organism: Latilactobacillus sakei subsp. sakei 23K
4 reactions and 4 genes.
The model file names no subsystems; reactions are grouped by the subsystem or pathway that their identifiers have in BiGG, VMH, KEGG or MetaCyc, so a group may be only a fragment of its pathway.

1. dTDPglucose 4,6-hydro-lyase, EC 4.2.1.46
   dTDPglucose -> H2O + dTDP-4-oxo-6-deoxy-D-glucose  (cytosol)
   Genes: 314315_._12_._peg_._1458

2. 1D-myo-Inositol 3-phosphate phosphohydrolase, EC 3.1.3.25
   H2O + Inositol 3-phosphate -> Phosphate + L-Inositol  (cytosol)
   Genes: 314315_._12_._peg_._1049

3. ATP:streptomycin 6-phosphotransferase, EC 2.7.1.72
   ATP + Streptomycin <-> ADP + Streptomycin 6-phosphate  (cytosol)
   Genes: 314315_._12_._peg_._1766

4. ATP:D-glucose 6-phosphotransferase, EC 2.7.1.1, 2.7.1.2
   ATP + D-Glucose <-> ADP + H+ + D-glucose-6-phosphate  (cytosol)
   Genes: 314315_._12_._peg_._1294